Ruminococcus flavefaciens FD-1 (cgj-tang/MAMBO_MCMC_run): Aminosugar metabolism
Organism: Ruminococcus flavefaciens
5 reactions and 8 genes.
The model file names no subsystems; reactions are grouped by the subsystem or pathway that their identifiers have in BiGG, VMH, KEGG or MetaCyc, so a group may be only a fragment of its pathway.

1. CDPglucose 4,6-hydro-lyase (CDPGHL), EC 4.2.1.45
   CDPglucose => CDP-4-dehydro-6-deoxy-D-glucose + H2O  (cytosol)
   Genes: g.2724.peg.3217

2. CMP sialic acid synthase (CMPSAS), EC 2.7.7.43
   N-acetylneuraminate + CTP => CMP-N-acetyl-beta-neuraminate(2-) + Diphosphate  (cytosol)
   Genes: g.2724.peg.566

3. beta-1,4-N-acetylmannosaminyltransferase (UACMAMAT), EC 2.4.1.187
   UDP-N-acetyl-D-mannosamine + Undecaprenyl diphospho N-acetyl-glucosamine <=> N-Acetyl-beta-D-mannosaminyl-1,4-N-acetyl-D- glucosaminyldiphosphoundecaprenol + H+ + UDP  (cytosol)
   Genes: Unknown

4. UDP-N-acetyl-D-glucosamine 2-epimerase (Hydrolysis) (UAG2EMA), EC 5.1.3.14
   H2O + UDP-N-acetyl-alpha-D-glucosamine(2-) <=> N-acetyl-D-mannosamine + H+ + UDP  (cytosol)
   Genes: g.2724.peg.2506 or g.2724.peg.2815

5. UDP-N-acetylglucosamine 1-carboxyvinyltransferase (EC 2.5.1.7) (UAGCVT_r)
   Phosphoenolpyruvate + UDP-N-acetyl-alpha-D-glucosamine(2-) <=> phosphate + UDP-N-acetyl-3-O-(1-carboxyvinyl)-D-glucosamine  (cytosol)
   Genes: g.2724.peg.1101 or g.2724.peg.515 or g.2724.peg.845